Cardiolipin Biosynthesis CL(i-14:0/17:0/24:0/24:0) (PW323201)

Organism: Mus musculus
Category: Metabolic
Propagated by homology from PW239227

Description
Cardiolipin (CL) is an important component of the inner mitochondrial membrane where it constitutes about 20% of the total lipid composition. It is essential for the optimal function of numerous enzymes that are involved in mitochondrial energy metabolism (Wikipedia). Cardiolipin biosynthesis occurs mainly in the mitochondria, but there also exists an alternative synthesis route for CDP-diacylglycerol that takes place in the endoplasmic reticulum. This second route may supplement this pathway. All membrane-localized enzymes are coloured dark green in the image. First, dihydroxyacetone phosphate (or glycerone phosphate) from glycolysis is used by the cytosolic enzyme glycerol-3-phosphate dehydrogenase [NAD(+)] to synthesize sn-glycerol 3-phosphate. Second, the mitochondrial outer membrane enzyme glycerol-3-phosphate acyltransferase esterifies an acyl-group to the sn-1 position of sn-glycerol 3-phosphate to form 1-acyl-sn-glycerol 3-phosphate (lysophosphatidic acid or LPA). Third, the enzyme 1-acyl-sn-glycerol-3-phosphate acyltransferase converts LPA into phosphatidic acid (PA or 1,2-diacyl-sn-glycerol 3-phosphate) by esterifying an acyl-group to the sn-2 position of the glycerol backbone. PA is then transferred to the inner mitochondrial membrane to continue cardiolipin synthesis. Fourth, magnesium-dependent phosphatidate cytidylyltransferase catalyzes the conversion of PA into CDP-diacylglycerol. Fifth, CDP-diacylglycerol--glycerol-3-phosphate 3-phosphatidyltransferase synthesizes phosphatidylglycerophosphate (PGP). Sixth, phosphatidylglycerophosphatase and protein-tyrosine phosphatase dephosphorylates PGP to form phosphatidylglycerol (PG). Last, cardiolipin synthase catalyzes the synthesis of cardiolipin by transferring a phosphatidyl group from a second CDP-diacylglycerol to PG. It requires a divalent metal cation cofactor.

Reactions among these elements
1. Dihydroxyacetone phosphate + NADH => Glycerol 3-phosphate + NAD; catalyst: Glycerol-3-phosphate dehydrogenase [NAD(+)], cytoplasmic (Gpd1)
2. Isotetradecanoyl-CoA + Glycerol 3-phosphate => Coenzyme A + LysoPA(i-14:0/0:0); catalyst: Glycerol-3-phosphate acyltransferase

Proteins
Glycerol-3-phosphate dehydrogenase [NAD(+)], cytoplasmic (Gpd1, P13707); Glycerol-3-phosphate dehydrogenase [NAD(+)], cytoplasmic (Gpd1, Q5DTS5); 1-Acyl-sn-glycerol-3-phosphate acyltransferase epsilon (Agpat5, Q9D1E8); 1-acyl-sn-glycerol-3-phosphate acyltransferase epsilon (Agpat5, Q8CGN6); Phosphatidate cytidylyltransferase 2 (Cds2, Q99L43); Phosphatidate cytidylyltransferase 2 (Cds2, Q6NSU1); CDP-diacylglycerol--glycerol-3-phosphate 3-phosphatidyltransferase, mitochondrial (Pgs1, Q8BHF7); CDP-diacylglycerol--glycerol-3-phosphate 3-phosphatidyltransferase, mitochondrial (Pgs1, Q8R4R7); Phosphatidylglycerophosphatase and protein-tyrosine phosphatase 1 (Ptpmt1, Q66GT5); Phosphatidylglycerophosphatase and protein-tyrosine phosphatase 1 (Ptpmt1, Q9D622); Glycerol-3-phosphate acyltransferase; Cardiolipin synthase

Genes in the diagram
Gpam, Crls1

Metabolites
CDP-DG(24:0/24:0); Coenzyme A; Cytidine monophosphate; Cytidine triphosphate; Dihydroxyacetone phosphate; Glycerol 3-phosphate; Heptadecanoyl-CoA; Hydrogen Ion; Isotetradecanoyl-CoA; LysoPA(i-14:0/0:0); NAD; NADH; PG(16:0/16:0); Phosphate; Pyrophosphate; Water